One subsystem of Model Exported from COBRA Toolbox (emilpaulitz/PCM), a genome-scale metabolic model of Arabidopsis thaliana: 8 reactions and 4 genes.

1. acetyl-CoA:acetyl-CoA C-acetyltransferase, EC 2.3.1.16, 2.3.1.9
   2 [FA0705] CoA 2:0 [Acetyl coenzyme A] + 4 H+, proton + 2.30067e-06 prot_Q8S4Y1 → Acetoacetyl-CoA + CoA  (chloroplast)
   Genes: ACAT2
   Note: Evidence and GPR from Uniprot or BRENDA

2. acetyl-CoA:acetyl-CoA C-acetyltransferase (reversible), EC 2.3.1.16, 2.3.1.9
   Acetoacetyl-CoA + CoA + 2.30067e-06 prot_Q8S4Y1 → 2 [FA0705] CoA 2:0 [Acetyl coenzyme A] + 4 H+, proton  (chloroplast)
   Genes: ACAT2
   Note: Evidence and GPR from Uniprot or BRENDA

3. Acyl-[acyl-carrier-protein]:malonyl-[acyl-carrier-protein] C-acyltransferase (decarboxylating), EC 2.3.1.41
   H+, proton + Malonyl-acyl-carrier-protein + Acetyl-[acyl-carrier protein] + 0.0290381 prot_Q9C9P4 → [FA0706] 4:0-acp [Acetoacetyl-(acyl-carrier-protein)] + holo-[acyl-carrier-protein] + CO2, carbon dioxide  (chloroplast)
   Genes: FAB1

4. Acyl-[acyl-carrier-protein]:malonyl-[acyl-carrier-protein] C-acyltransferase (decarboxylating) (reversible), EC 2.3.1.41
   [FA0706] 4:0-acp [Acetoacetyl-(acyl-carrier-protein)] + holo-[acyl-carrier-protein] + CO2, carbon dioxide + 0.0290381 prot_Q9C9P4 → H+, proton + Malonyl-acyl-carrier-protein + Acetyl-[acyl-carrier protein]  (chloroplast)
   Genes: FAB1

5. Acyl-[acyl-carrier-protein]:malonyl-[acyl-carrier-protein] C-acyltransferase (decarboxylating), EC 2.3.1.41
   H+, proton + Malonyl-acyl-carrier-protein + Acetyl-[acyl-carrier protein] + 0.0254149 prot_P52410 → [FA0706] 4:0-acp [Acetoacetyl-(acyl-carrier-protein)] + holo-[acyl-carrier-protein] + CO2, carbon dioxide  (chloroplast)
   Genes: KASI

6. Acyl-[acyl-carrier-protein]:malonyl-[acyl-carrier-protein] C-acyltransferase (decarboxylating) (reversible), EC 2.3.1.41
   [FA0706] 4:0-acp [Acetoacetyl-(acyl-carrier-protein)] + holo-[acyl-carrier-protein] + CO2, carbon dioxide + 0.0254149 prot_P52410 → H+, proton + Malonyl-acyl-carrier-protein + Acetyl-[acyl-carrier protein]  (chloroplast)
   Genes: KASI

7. malonyl-CoA:[acyl-carrier-protein] S-malonyltransferase (reversible), EC 2.3.1.39, 2.3.1.85, 2.3.1.86, 2.3.1.-
   Malonyl-acyl-carrier-protein + CoA + 0.0068532 prot_F4IMR0 → [FA0705] CoA 3:1;O2 [Malonyl-Coenzyme A] + holo-[acyl-carrier-protein]  (chloroplast)
   Genes: EMB3147

8. malonyl-CoA:[acyl-carrier-protein] S-malonyltransferase, EC 2.3.1.39, 2.3.1.85, 2.3.1.86, 2.3.1.-
   [FA0705] CoA 3:1;O2 [Malonyl-Coenzyme A] + holo-[acyl-carrier-protein] + 0.0068532 prot_F4IMR0 → Malonyl-acyl-carrier-protein + CoA  (chloroplast)
   Genes: EMB3147

Subsystem: Fatty acid metabolism